One subsystem of Achromobacter_insuavis_AXX-A_fna_assembly_RAST_fbamodel_SEED_model (opencobra/COBRA.papers), a genome-scale metabolic model of Achromobacter insuavis: 14 reactions and 31 genes.
The model file names no subsystems; reactions are grouped by the subsystem or pathway that their identifiers have in BiGG, VMH, KEGG or MetaCyc, so a group may be only a fragment of its pathway.

1. L-Tyrosine:2-oxoglutarate aminotransferase, EC 2.6.1.1, 2.6.1.5, 2.6.1.57
   2-Oxoglutarate + L-Tyrosine ⇌ L-Glutamate + p-hydroxyphenylpyruvate  (cytosol_0)
   Genes: (Achromobacter_insuavis_AXX-A.fna_assembly.RAST.CDS.5 or Achromobacter_insuavis_AXX-A.fna_assembly.RAST.CDS.5271 or Achromobacter_insuavis_AXX-A.fna_assembly.RAST.CDS.2916 or Achromobacter_insuavis_AXX-A.fna_assembly.RAST.CDS.5352 or Achromobacter_insuavis_AXX-A.fna_assembly.RAST.CDS.2090 or Achromobacter_insuavis_AXX-A.fna_assembly.RAST.CDS.6233 or Achromobacter_insuavis_AXX-A.fna_assembly.RAST.CDS.1415 or Achromobacter_insuavis_AXX-A.fna_assembly.RAST.CDS.1105 or Achromobacter_insuavis_AXX-A.fna_assembly.RAST.CDS.5381 or Achromobacter_insuavis_AXX-A.fna_assembly.RAST.CDS.1024 or Achromobacter_insuavis_AXX-A.fna_assembly.RAST.CDS.1358 or Achromobacter_insuavis_AXX-A.fna_assembly.RAST.CDS.445 or Achromobacter_insuavis_AXX-A.fna_assembly.RAST.CDS.4666 or Achromobacter_insuavis_AXX-A.fna_assembly.RAST.CDS.3785 or Achromobacter_insuavis_AXX-A.fna_assembly.RAST.CDS.1174 or Achromobacter_insuavis_AXX-A.fna_assembly.RAST.CDS.4235 or Achromobacter_insuavis_AXX-A.fna_assembly.RAST.CDS.3235 or Achromobacter_insuavis_AXX-A.fna_assembly.RAST.CDS.2742 or Achromobacter_insuavis_AXX-A.fna_assembly.RAST.CDS.5196) or ((Achromobacter_insuavis_AXX-A.fna_assembly.RAST.CDS.4054 or Achromobacter_insuavis_AXX-A.fna_assembly.RAST.CDS.2328) and Achromobacter_insuavis_AXX-A.fna_assembly.RAST.CDS.3664) or Achromobacter_insuavis_AXX-A.fna_assembly.RAST.CDS.5922

2. 4 Hydroxyphenylpyruvate oxygen oxidoreductase hydroxylating decarboxylating, EC 1.13.11.27
   O2 + p-hydroxyphenylpyruvate → CO2 + Homogentisate  (cytosol_0)
   Genes: Achromobacter_insuavis_AXX-A.fna_assembly.RAST.CDS.2953

3. chorismate pyruvate-lyase (4-hydroxybenzoate-forming), EC 4.1.3.40
   Chorismate → Pyruvate + 4-Hydroxybenzoate  (cytosol_0)
   Genes: Achromobacter_insuavis_AXX-A.fna_assembly.RAST.CDS.4458

4. solanesyl-diphosphate:4-hydroxybenzoate nonaprenyltransferase, EC 2.5.1.39
   4-Hydroxybenzoate + Solanesyl diphosphate → PPi + H+ + Nonaprenyl-4-hydroxybenzoate  (cytosol_0)
   Genes: Achromobacter_insuavis_AXX-A.fna_assembly.RAST.CDS.1945

5. all trans octaprenyl diphosphate 4 hydroxybenzoate 3 octaprenyltransferase, EC 2.5.1.-, 2.5.1.39
   4-Hydroxybenzoate + Farnesylfarnesylgeraniol → PPi + H+ + 3-Octaprenyl-4-hydroxybenzoate  (cytosol_0)
   Genes: Achromobacter_insuavis_AXX-A.fna_assembly.RAST.CDS.1945

6. 3 octaprenyl 4 hydroxybenzoate carboxy lyase, EC 4.1.1.-
   H+ + 3-Octaprenyl-4-hydroxybenzoate → CO2 + 2-Octaprenylphenol  (cytosol_0)
   Genes: Achromobacter_insuavis_AXX-A.fna_assembly.RAST.CDS.828 or Achromobacter_insuavis_AXX-A.fna_assembly.RAST.CDS.1637

7. rxn03394, EC 1.14.13.-
   NADPH + O2 + H+ + 2-Octaprenylphenol → H2O + NADP + 2-Octaprenyl-6-hydroxyphenol  (cytosol_0)
   Genes: Achromobacter_insuavis_AXX-A.fna_assembly.RAST.CDS.2635

8. S adenosyl L methionine 3 all trans octaprenylbenzene 1 2 diol 2 O methyltransferase, EC 2.1.1.222
   S-Adenosyl-L-methionine + 2-Octaprenyl-6-hydroxyphenol ⇌ S-Adenosyl-homocysteine + H+ + 2-Octaprenyl-6-methoxyphenol  (cytosol_0)
   Genes: Achromobacter_insuavis_AXX-A.fna_assembly.RAST.CDS.3659

9. 3-demethylubiquinone-9 3-o-methyltransferase, EC 2.1.1.64
   S-Adenosyl-L-methionine + 2-Octaprenyl-3-methyl-5-hydroxy-6-methoxy-1,4-benzoquinone ⇌ S-Adenosyl-homocysteine + H+ + Ubiquinone-8  (cytosol_0)
   Genes: Achromobacter_insuavis_AXX-A.fna_assembly.RAST.CDS.3659 or Achromobacter_insuavis_AXX-A.fna_assembly.RAST.CDS.3659

10. rxn03397_c0, EC 2.1.1.201
   2-Octaprenyl-6-methoxy-1,4-benzoquinone + S-Adenosyl-L-methionine → 2-Octaprenyl-3-methyl-6-methoxy-1,4-benzoquinone + H+ + S-Adenosyl-homocysteine  (cytosol_0)
   Genes: unknown gene

11. 2 Octaprenyl 3 methyl 6 methoxy 1 4 benzoquinone NADPH2 oxygen oxidoreductase, EC 1.14.13.-
   NADPH + O2 + H+ + 2-Octaprenyl-3-methyl-6-methoxy-1,4-benzoquinone → H2O + NADP + 2-Octaprenyl-3-methyl-5-hydroxy-6-methoxy-1,4-benzoquinone  (cytosol_0)
   Genes: Achromobacter_insuavis_AXX-A.fna_assembly.RAST.CDS.2508

12. 1R 6R 6 hydroxy 2 succinylcyclohexa 2 4 diene 1 carboxylate hydrolyase 2 succinylbenzoate forming, EC 4.2.1.113
   SHCHC → H2O + Succinylbenzoate  (cytosol_0)
   Genes: unknown gene

13. O-Succinylbenzoate:CoA ligase (AMP-forming), EC 6.2.1.26
   CoA + Succinylbenzoate + ATP → PPi + AMP + Succinylbenzoyl-CoA + H+  (cytosol_0)
   Genes: unknown gene

14. Chorismate hydroxymutase, EC 5.4.4.2, 5.4.99.6
   Chorismate → Isochorismate  (cytosol_0)
   Genes: unknown gene

Subsystem: Ubiquinone and other terpenoid-quinone biosynthesis